temp_beforeGIMME (diCenzo-Lab/011_2023_Soybean_FBA): Reactions with no subsystem (part 7 of 17)
Organism: an organism or community that the file does not name
2411 reactions and 8792 genes.

- Nodule_5-10-METHENYL-THF + Nodule_MNXM2 → Nodule_10-FORMYL-THF + Nodule_MNXM1 in the cytosol. Nodule_R_METHENYLTHFCYCLOHYDRO-RXN_c, encoded by Nodule_GN7V-63140 or Nodule_GN7V-60292 or Nodule_GN7V-54620 or Nodule_GN7V-54231 or Nodule_GN7V-53465 or Nodule_GN7V-53150 or Nodule_GN7V-48615 or Nodule_GN7V-47234 or Nodule_GN7V-47234 or Nodule_GN7V-48615 or Nodule_GN7V-53150 or Nodule_GN7V-53465 or Nodule_GN7V-54231 or Nodule_GN7V-54620 or Nodule_GN7V-60292 or Nodule_GN7V-63140.
- Nodule_L-DELTA1-PYRROLINE_5-CARBOXYLATE + 2 Nodule_MNXM1 + Nodule_NADH → Nodule_MNXM114 + Nodule_NAD in the cytosol. Nodule_R_PYRROLINECARBREDUCT-RXN-NAD_c, encoded by Nodule_GN7V-47126 or Nodule_GN7V-56268.
- Nodule_CPD-659 + Nodule_NAD → Nodule_MNXM13 + Nodule_MNXM76 + Nodule_NADH in the cytosol. Nodule_R_CYCLOHEXADIENYL-DEHYDROGENASE-RXN_c, encoded by Nodule_GN7V-67303.
- Nodule_MNXM76 + Nodule_PHENYL-PYRUVATE ⇌ Nodule_MNXM97 + Nodule_P-HYDROXY-PHENYLPYRUVATE in the cytosol. Nodule_R_RXN-15200_c, encoded by Nodule_GN7V-50780 or Nodule_GN7V-43055 or Nodule_GN7V-52548.
- Nodule_MNXM89557 + Nodule_PHENYL-PYRUVATE ⇌ Nodule_2-KETOGLUTARATE + Nodule_MNXM97 in the cytosol. Nodule_R_PHEAMINOTRANS-RXN_c, encoded by Nodule_GN7V-50780 or Nodule_GN7V-43055 or Nodule_GN7V-52548.
- Nodule_2-KETOGLUTARATE + Nodule_MNXM97 ⇌ Nodule_MNXM89557 + Nodule_PHENYL-PYRUVATE in the cytosol. Nodule_R_RXN-10814_c, no gene assigned.
- Nodule_FRUCTOSE-6P + Nodule_MNXM37 ⇌ Nodule_MNXM370 + Nodule_MNXM89557 in the cytosol. Nodule_R_L-GLN-FRUCT-6-P-AMINOTRANS-RXN_c, encoded by Nodule_GN7V-40605 or Nodule_GN7V-61704.
- Nodule_2-KETOGLUTARATE + Nodule_MNXM76 ⇌ Nodule_MNXM89557 + Nodule_P-HYDROXY-PHENYLPYRUVATE in the cytosol. Nodule_R_TYROSINE-AMINOTRANSFERASE-RXN_c, encoded by Nodule_GN7V-64082 or Nodule_GN7V-42853.
- Nodule_MNXM4 + Nodule_P-HYDROXY-PHENYLPYRUVATE → Nodule_HOMOGENTISATE + Nodule_MNXM13 in the cytosol. Nodule_R_4-HYDROXYPHENYLPYRUVATE-DIOXYGENASE-RXN_c, encoded by Nodule_GN7V-61509 or Nodule_GN7V-55830 or Nodule_GN7V-52868.
- Nodule_HOMOGENTISATE + Nodule_MNXM4 → Nodule_4-MALEYL-ACETOACETATE + Nodule_MNXM1 in the cytosol. Nodule_R_HOMOGENTISATE-12-DIOXYGENASE-RXN_c, encoded by Nodule_GN7V-43143 or Nodule_GN7V-43157 or Nodule_GN7V-62221.
- Nodule_4-MALEYL-ACETOACETATE → Nodule_4-FUMARYL-ACETOACETATE in the cytosol. Nodule_R_MALEYLACETOACETATE-ISOMERASE-RXN_c, no gene assigned.
- Nodule_4-FUMARYL-ACETOACETATE + Nodule_MNXM2 → Nodule_3-KETOBUTYRATE + Nodule_MNXM1 + Nodule_MNXM93 in the cytosol. Nodule_R_FUMARYLACETOACETASE-RXN_c, encoded by Nodule_GN7V-65056 or Nodule_GN7V-46349 or Nodule_GN7V-49318.
- Nodule_MNXM1191 + Nodule_MNXM1 + Nodule_MNXM60 → Nodule_CARBAMATE + Nodule_MNXM13 in the cytosol. Nodule_R_R524-RXN_c, encoded by Nodule_GN7V-49944.
- Nodule_CARBAMATE + 2 Nodule_MNXM1 → Nodule_MNXM13 + Nodule_MNXM15 in the cytosol. Nodule_R_RXN0-5222_c, no gene assigned.
- 2 Nodule_DIMETHYL-D-RIBITYL-LUMAZINE + Nodule_MNXM1 → Nodule_AMINO-RIBOSYLAMINO-1H-3H-PYR-DIONE + Nodule_RIBOFLAVIN in the cytosol. Nodule_R_RIBOFLAVIN-SYN-RXN_c, encoded by Nodule_GN7V-47520.
- Nodule_AMINO-RIBOSYLAMINO-1H-3H-PYR-DIONE + Nodule_DIHYDROXY-BUTANONE-P → Nodule_DIMETHYL-D-RIBITYL-LUMAZINE + Nodule_MNXM1 + 2 Nodule_MNXM2 + Nodule_MNXM9 in the cytosol. Nodule_R_LUMAZINESYN-RXN_c, encoded by Nodule_GN7V-53471.
- Nodule_DIAMINO-OH-PHOSPHORIBOSYLAMINO-PYR + Nodule_MNXM1 + Nodule_MNXM2 → Nodule_CPD-602 + Nodule_MNXM15 in the cytosol. Nodule_R_RIBOFLAVINSYNDEAM-RXN_c, encoded by Nodule_GN7V-53103 or Nodule_GN7V-55057.
- Nodule_CPD-602 + Nodule_MNXM1 + Nodule_NADPH → Nodule_CPD-1086 + Nodule_NADP in the cytosol. Nodule_R_RIBOFLAVINSYNREDUC-RXN_c, encoded by Nodule_GN7V-58097 or Nodule_GN7V-55881.
- Nodule_CPD-1086 + Nodule_MNXM2 → Nodule_AMINO-RIBOSYLAMINO-1H-3H-PYR-DIONE + Nodule_MNXM9 in the cytosol. Nodule_R_RIBOPHOSPHAT-RXN_c, no gene assigned.
- Nodule_4-HYDROXY-BUTYRATE + Nodule_NADP → Nodule_MNXM1 + Nodule_NADPH + Nodule_SUCC-S-ALD in the cytosol. Nodule_R_RXN-11002_c, encoded by Nodule_GN7V-48329 or Nodule_GN7V-61279.
- Nodule_MNXM1 + Nodule_MNXM4 + Nodule_NADPH → Nodule_MNXM22 + Nodule_NADP in the cytosol. Nodule_R_RXN-10745-NADP_c, encoded by Nodule_GN7V-65412 or Nodule_GN7V-40491 or Nodule_GN7V-41966 or Nodule_GN7V-45885 or Nodule_GN7V-48192 or Nodule_GN7V-49317 or Nodule_GN7V-50188 or Nodule_GN7V-50569 or Nodule_GN7V-50851 or Nodule_GN7V-51779 or Nodule_GN7V-52398 or Nodule_GN7V-54261 or Nodule_GN7V-56857 or Nodule_GN7V-57414 or Nodule_GN7V-60306 or Nodule_GN7V-60887 or Nodule_GN7V-62266 or Nodule_GN7V-62557.
- 2 Nodule_ASCORBATE + 2 Nodule_MNXM1 + Nodule_MNXM22 → 2 Nodule_CPD-318 + 2 Nodule_MNXM2 in the cytosol. Nodule_R_RXN-3521_c, encoded by Nodule_GN7V-64993 or Nodule_GN7V-66229 or Nodule_GN7V-66646 or Nodule_GN7V-66899 or Nodule_GN7V-67004 or Nodule_GN7V-41364 or Nodule_GN7V-41889 or Nodule_GN7V-44035 or Nodule_GN7V-46867 or Nodule_GN7V-51371 or Nodule_GN7V-51428 or Nodule_GN7V-51969 or Nodule_GN7V-53242 or Nodule_GN7V-56637 or Nodule_GN7V-57833 or Nodule_GN7V-59729 or Nodule_GN7V-61834 or Nodule_GN7V-63811.
- 2 Nodule_CPD-318 + Nodule_NADPH → 2 Nodule_ASCORBATE + Nodule_MNXM1 + Nodule_NADP in the cytosol. Nodule_R_RXN-3522_c, encoded by Nodule_GN7V-44811 or Nodule_GN7V-50498.
- 2 Nodule_ASCORBATE + Nodule_CPD1F-133 + 2 Nodule_MNXM1 → Nodule_CPD1F-130 + 2 Nodule_L-DEHYDRO-ASCORBATE + 2 Nodule_MNXM2 in the cytosol. Nodule_R_RXN-13185_c, encoded by Nodule_GN7V-65985 or Nodule_GN7V-66458 or Nodule_GN7V-49579 or Nodule_GN7V-62943.
- Nodule_CPD1F-130 + 2 Nodule_MNXM1 + 2 Nodule_MNXM4 + 2 Nodule_NADPH → Nodule_CPD1F-133 + 2 Nodule_MNXM2 + 2 Nodule_NADP in the cytosol. Nodule_R_RXN-13193-NADP_c, encoded by Nodule_GN7V-65084 or Nodule_GN7V-65254 or Nodule_GN7V-64166 or Nodule_GN7V-55112 or Nodule_GN7V-52835 or Nodule_GN7V-40637 or Nodule_GN7V-42136 or Nodule_GN7V-52084 or Nodule_GN7V-52462 or Nodule_GN7V-55376 or Nodule_GN7V-55781 or Nodule_GN7V-59812 or Nodule_GN7V-62904.
- Nodule_MNXM2 + Nodule_MNXM429 → Nodule_MNXM1 + Nodule_MNXM325 in the cytosol. Nodule_R_6PGLUCONOLACT-RXN_c, encoded by Nodule_GN7V-43815 or Nodule_GN7V-46258 or Nodule_GN7V-53560 or Nodule_GN7V-59532 or Nodule_GN7V-60776 or Nodule_GN7V-63712.
- Nodule_MNXM1 + Nodule_MNXM4 + Nodule_NADH → Nodule_MNXM22 + Nodule_NAD in the cytosol. Nodule_R_RXN-10745-NAD_c, encoded by Nodule_GN7V-65412 or Nodule_GN7V-40491 or Nodule_GN7V-41966 or Nodule_GN7V-45885 or Nodule_GN7V-48192 or Nodule_GN7V-49317 or Nodule_GN7V-50188 or Nodule_GN7V-50569 or Nodule_GN7V-50851 or Nodule_GN7V-51779 or Nodule_GN7V-52398 or Nodule_GN7V-54261 or Nodule_GN7V-56857 or Nodule_GN7V-57414 or Nodule_GN7V-60306 or Nodule_GN7V-60887 or Nodule_GN7V-62266 or Nodule_GN7V-62557.
- Nodule_MNXM22 + Nodule_Red-Thioredoxin → 2 Nodule_MNXM2 + Nodule_Ox-Thioredoxin in the cytosol. Nodule_R_RXN0-267_c, no gene assigned.
- Nodule_MNXM131 ⇌ Nodule_CIS-ACONITATE + Nodule_MNXM2 in the cytosol. Nodule_R_ACONITATEDEHYDR-RXN_c, encoded by Nodule_GN7V-65505 or Nodule_GN7V-65581 or Nodule_GN7V-66543 or Nodule_GN7V-66916 or Nodule_GN7V-42623 or Nodule_GN7V-46281 or Nodule_GN7V-52038 or Nodule_GN7V-54208 or Nodule_GN7V-55513 or Nodule_GN7V-56050 or Nodule_GN7V-56776 or Nodule_GN7V-58050 or Nodule_GN7V-58920 or Nodule_GN7V-60027.
- Nodule_CIS-ACONITATE + Nodule_MNXM2 → Nodule_THREO-DS-ISO-CITRATE in the cytosol. Nodule_R_ACONITATEHYDR-RXN_c, encoded by Nodule_GN7V-52038 or Nodule_GN7V-58050 or Nodule_GN7V-56776 or Nodule_GN7V-60027 or Nodule_GN7V-42623 or Nodule_GN7V-55513 or Nodule_GN7V-65505 or Nodule_GN7V-65581 or Nodule_GN7V-66543 or Nodule_GN7V-66916 or Nodule_GN7V-46281 or Nodule_GN7V-54208 or Nodule_GN7V-56050 or Nodule_GN7V-58920.
- Nodule_NADP + Nodule_THREO-DS-ISO-CITRATE → Nodule_MNXM1 + Nodule_NADPH + Nodule_OXALO-SUCCINATE in the cytosol. Nodule_R_RXN-9951_c, encoded by Nodule_GN7V-41191 or Nodule_GN7V-41964 or Nodule_GN7V-49349 or Nodule_GN7V-50896 or Nodule_GN7V-54368 or Nodule_GN7V-59138.
- Nodule_MNXM1 + Nodule_NADPH + Nodule_P-COUMAROYL-COA → Nodule_CO-A + Nodule_COUMARALDEHYDE + Nodule_NADP in the cytosol. Nodule_R_RXN-1101_c, no gene assigned.
- Nodule_COUMARALDEHYDE + Nodule_MNXM1 + Nodule_NADPH → Nodule_COUMARYL-ALCOHOL + Nodule_NADP in the cytosol. Nodule_R_RXN-1102_c, no gene assigned.
- Nodule_NADP + Nodule_S-HYDROXYMETHYLGLUTATHIONE → Nodule_CPD-548 + Nodule_MNXM1 + Nodule_NADPH in the cytosol. Nodule_R_RXN-2962-NADP_c, encoded by Nodule_GN7V-44274 or Nodule_GN7V-49268 or Nodule_GN7V-53904 or Nodule_GN7V-59631.
- Nodule_COUMARATE + Nodule_MNXM1 + Nodule_MNXM4 + Nodule_NADPH → Nodule_CPD-676 + Nodule_MNXM2 + Nodule_NADP in the cytosol. Nodule_R_RXN-1103_c, no gene assigned.
- Nodule_CPD-676 + Nodule_S-ADENOSYLMETHIONINE → Nodule_ADENOSYL-HOMO-CYS + Nodule_FERULIC-ACID + Nodule_MNXM1 in the cytosol. Nodule_R_RXN-1104_c, encoded by Nodule_GN7V-52298 or Nodule_GN7V-57677 or Nodule_GN7V-51392 or Nodule_GN7V-49472 or Nodule_GN7V-59056 or Nodule_GN7V-61268 or Nodule_GN7V-49149 or Nodule_GN7V-52711 or Nodule_GN7V-47516 or Nodule_GN7V-62489 or Nodule_GN7V-63765 or Nodule_GN7V-61761 or Nodule_GN7V-49716 or Nodule_GN7V-60969 or Nodule_GN7V-56670.
- Nodule_MNXM1 + Nodule_NADPH + Nodule_SINAPALDEHYDE → Nodule_NADP + Nodule_SINAPYL-ALCOHOL in the cytosol. Nodule_R_RXN-1125_c, no gene assigned.
- Nodule_MNXM2 + Nodule_NADP → Nodule_MNXM9 + Nodule_NAD in the cytosol. Nodule_R_RXN-5822_c, no gene assigned.
- Nodule_NAD + Nodule_XYLITOL → Nodule_D-XYLULOSE + Nodule_MNXM1 + Nodule_NADH in the cytosol. Nodule_R_D-XYLULOSE-REDUCTASE-RXN_c, encoded by Nodule_GN7V-66351.
- Nodule_ATP + Nodule_D-XYLULOSE → Nodule_ADP + Nodule_MNXM1 + Nodule_XYLULOSE-5-PHOSPHATE in the cytosol. Nodule_R_XYLULOKIN-RXN_c, encoded by Nodule_GN7V-41735 or Nodule_GN7V-46589.
- Nodule_CONIFERYL-ALDEHYDE + Nodule_MNXM1 + Nodule_MNXM4 + Nodule_NADPH → Nodule_5-HYDROXY-CONIFERALDEHYDE + Nodule_MNXM2 + Nodule_NADP in the cytosol. Nodule_R_RXN-1142_c, encoded by Nodule_GN7V-58822 or Nodule_GN7V-50977 or Nodule_GN7V-59826 or Nodule_GN7V-62059 or Nodule_GN7V-51657 or Nodule_GN7V-62403 or Nodule_GN7V-55351 or Nodule_GN7V-53872 or Nodule_GN7V-49962 or Nodule_GN7V-50513.
- Nodule_5-HYDROXY-CONIFERALDEHYDE + Nodule_S-ADENOSYLMETHIONINE → Nodule_ADENOSYL-HOMO-CYS + Nodule_MNXM1 + Nodule_SINAPALDEHYDE in the cytosol. Nodule_R_RXN-1143_c, no gene assigned.
- Nodule_CONIFERYL-ALDEHYDE + Nodule_MNXM1 + Nodule_NADPH → Nodule_CONIFERYL-ALCOHOL + Nodule_NADP in the cytosol. Nodule_R_RXN-11654_c, encoded by Nodule_GN7V-46431 or Nodule_GN7V-62970 or Nodule_GN7V-55687 or Nodule_GN7V-54735 or Nodule_GN7V-54384 or Nodule_GN7V-41932.
- Nodule_CPD-6082 + Nodule_MNXM2 + Nodule_NADP → Nodule_B-ALANINE + 2 Nodule_MNXM1 + Nodule_NADPH in the cytosol. Nodule_R_RXN-6382-NADP_c, no gene assigned.
- Nodule_NAD + Nodule_S-3-HYDROXYBUTANOYL-COA ⇌ Nodule_ACETOACETYL-COA + Nodule_MNXM1 + Nodule_NADH in the cytosol. Nodule_R_RXN-11662_c, encoded by Nodule_GN7V-46046 or Nodule_GN7V-61677.
- Nodule_MNXM1191 + 3 Nodule_MNXM1 + Nodule_MNXM60 → 2 Nodule_MNXM13 + Nodule_MNXM15 in the cytosol. Nodule_R_RXN-12893_c, encoded by Nodule_GN7V-49944.
- Nodule_CPD1F-130 + 2 Nodule_MNXM1 + 2 Nodule_MNXM4 + 2 Nodule_NADH → Nodule_CPD1F-133 + 2 Nodule_MNXM2 + 2 Nodule_NAD in the cytosol. Nodule_R_RXN-13193-NAD_c, encoded by Nodule_GN7V-65084 or Nodule_GN7V-65254 or Nodule_GN7V-64166 or Nodule_GN7V-55112 or Nodule_GN7V-52835 or Nodule_GN7V-40637 or Nodule_GN7V-42136 or Nodule_GN7V-52084 or Nodule_GN7V-52462 or Nodule_GN7V-55376 or Nodule_GN7V-55781 or Nodule_GN7V-59812 or Nodule_GN7V-62904.
- Nodule_ATP + Nodule_MNXM2 → Nodule_ADP + Nodule_MNXM1 + Nodule_MNXM9 in the cytosol. Nodule_R_ADENOSINETRIPHOSPHATASE-RXN_c, encoded by Nodule_GN7V-45860 or Nodule_GN7V-61299 or Nodule_GN7V-61016 or Nodule_GN7V-63180 or Nodule_GN7V-52429 or Nodule_GN7V-46257 or Nodule_GN7V-52329 or Nodule_GN7V-58342 or Nodule_GN7V-52261 or Nodule_GN7V-42350 or Nodule_GN7V-45486 or Nodule_GN7V-51358 or Nodule_GN7V-56381 or Nodule_GN7V-57134 or Nodule_GN7V-62373 or Nodule_GN7V-49600 or Nodule_GN7V-43097 or Nodule_GN7V-42922 or Nodule_GN7V-48795 or Nodule_GN7V-60264 or Nodule_GN7V-41991 or Nodule_GN7V-47803 or Nodule_GN7V-41442 or Nodule_GN7V-41549 or Nodule_GN7V-41083 or Nodule_GN7V-53186 or Nodule_GN7V-53711 or Nodule_GN7V-64616 or Nodule_GN7V-64672 or Nodule_GN7V-64808 or Nodule_GN7V-65162 or Nodule_GN7V-65203 or Nodule_GN7V-65364 or Nodule_GN7V-65432 or Nodule_GN7V-65498 or Nodule_GN7V-65579 or Nodule_GN7V-65852 or Nodule_GN7V-66317 or Nodule_GN7V-66394 or Nodule_GN7V-66500 or Nodule_GN7V-66549 or Nodule_GN7V-66731 or Nodule_GN7V-66785 or Nodule_GN7V-66837 or Nodule_GN7V-66942 or Nodule_GN7V-66952 or Nodule_GN7V-66965 or Nodule_GN7V-67129 or Nodule_GN7V-67203 or Nodule_GN7V-67288 or Nodule_GN7V-46515.
- Nodule_CPD-14271 + Nodule_MNXM1 + Nodule_NADPH → Nodule_CPD-14275 + Nodule_NADP in the cytosol. Nodule_R_RXN-13298_c, no gene assigned.
- Nodule_CPD-14275 → Nodule_CPD-14280 + Nodule_MNXM2 in the cytosol. Nodule_R_RXN-13302_c, encoded by Nodule_GN7V-65630.
- Nodule_CPD-14280 + Nodule_MNXM1 + Nodule_NADPH → Nodule_CPD-9965 + Nodule_NADP in the cytosol. Nodule_R_RXN-13306_c, no gene assigned.
- Nodule_CPD-9965 + Nodule_MNXM2 → Nodule_ARACHIDIC_ACID + Nodule_CO-A + Nodule_MNXM1 in the cytosol. Nodule_R_RXN-9629_c, no gene assigned.
- 2 Nodule_MNXM1 + 2 Nodule_MNXM4 + 2 Nodule_MNXM70 + 2 Nodule_NADPH → 2 Nodule_CPD-13518 + 2 Nodule_MNXM2 + 2 Nodule_NADP in the cytosol. Nodule_R_RXN-13564_c, encoded by Nodule_GN7V-66572 or Nodule_GN7V-43585 or Nodule_GN7V-46979 or Nodule_GN7V-48894 or Nodule_GN7V-60362.
- 2 Nodule_CPD-13518 + 2 Nodule_MNXM4 + Nodule_NADPH → 2 Nodule_L-CITRULLINE + Nodule_MNXM1 + 2 Nodule_MNXM228 + 2 Nodule_MNXM2 + Nodule_NADP in the cytosol. Nodule_R_RXN-13565_c, encoded by Nodule_GN7V-66572 or Nodule_GN7V-43585 or Nodule_GN7V-46979 or Nodule_GN7V-48894 or Nodule_GN7V-60362.
- Nodule_ATP + Nodule_L-CITRULLINE + Nodule_MNXM42 → Nodule_AMP + Nodule_L-ARGININO-SUCCINATE + Nodule_MNXM1 + Nodule_PPI in the cytosol. Nodule_R_ARGSUCCINSYN-RXN_c, encoded by Nodule_GN7V-50604 or Nodule_GN7V-61864 or Nodule_GN7V-42838 or Nodule_GN7V-62794 or Nodule_GN7V-42230 or Nodule_GN7V-65644.
- Nodule_L-ARGININO-SUCCINATE → Nodule_MNXM70 + Nodule_MNXM93 in the cytosol. Nodule_R_ARGSUCCINLYA-RXN_c, encoded by Nodule_GN7V-52935 or Nodule_GN7V-62180.
- Nodule_MNXM2 + Nodule_MNXM93 → Nodule_MNXM98 in the cytosol. Nodule_R_FUMHYDR-RXN_c, encoded by Nodule_GN7V-66579 or Nodule_GN7V-57502 or Nodule_GN7V-60779 or Nodule_GN7V-63142.
- Nodule_MNXM98 + Nodule_NAD → Nodule_MNXM1 + Nodule_NADH + Nodule_OXALACETIC_ACID in the cytosol. Nodule_R_MAL-DEH-GLYOX-RXN_c, encoded by Nodule_GN7V-51674 or Nodule_GN7V-60222 or Nodule_GN7V-55246.
- Nodule_CPD-16013 + Nodule_MNXM1 + Nodule_MNXM2 → Nodule_2-OXOBUTANOATE + Nodule_MNXM15 in the cytosol. Nodule_R_RXN-15123_c, no gene assigned.
- Nodule_CPD-16015 + Nodule_MNXM1 + Nodule_MNXM2 → Nodule_MNXM15 + Nodule_MNXM23 in the cytosol. Nodule_R_RXN-15127_c, encoded by Nodule_GN7V-64685 or Nodule_GN7V-65708 or Nodule_GN7V-65952 or Nodule_GN7V-66224.
- Nodule_MNXM1 + Nodule_MNXM23 → Nodule_MNXM13 + Nodule_MNXM75 in the cytosol. Nodule_R_RXN-6161_c, no gene assigned.
- Nodule_MNXM2 + Nodule_MNXM4 + Nodule_MNXM75 → Nodule_ACET + Nodule_MNXM1 + Nodule_MNXM22 in the cytosol. Nodule_R_RXN-8092_c, no gene assigned.
- Nodule_CPD-412 + Nodule_MNXM1 + Nodule_MNXM4 + Nodule_NADPH → Nodule_CAFFEOYLSHIKIMATE + Nodule_MNXM2 + Nodule_NADP in the cytosol. Nodule_R_RXN-2581_c, no gene assigned.
- Nodule_AGMATHINE + Nodule_MNXM2 → Nodule_CPD-597 + Nodule_MNXM15 in the cytosol. Nodule_R_AGMATINE-DEIMINASE-RXN_c, encoded by Nodule_GN7V-49418.
- Nodule_ATP + 2 Nodule_MNXM2 → Nodule_AMP + 2 Nodule_MNXM1 + 2 Nodule_MNXM9 in the cytosol. Nodule_R_APYRASE-RXN_c, encoded by Nodule_GN7V-45860 or Nodule_GN7V-61299 or Nodule_GN7V-61016 or Nodule_GN7V-63180 or Nodule_GN7V-52817 or Nodule_GN7V-43746 or Nodule_GN7V-52917.
- 3 Nodule_MALONYL-COA + 4 Nodule_MNXM1 + Nodule_NADPH + Nodule_P-COUMAROYL-COA → 4 Nodule_CO-A + Nodule_CPD-3041 + 3 Nodule_MNXM13 + Nodule_MNXM2 + Nodule_NADP in the cytosol. Nodule_R_RXN-3142_c, encoded by Nodule_GN7V-43567 or Nodule_GN7V-46272 or Nodule_GN7V-46652 or Nodule_GN7V-48148 or Nodule_GN7V-52826 or Nodule_GN7V-62450 or Nodule_G-3771 or Nodule_G-3782.
- Nodule_CPD-3041 ⇌ Nodule_CPD-3061 in the cytosol. Nodule_R_RXN-3221_c, no gene assigned.
- Nodule_CPD-3061 + Nodule_MNXM1 + Nodule_MNXM4 + Nodule_NADPH → Nodule_2-HYDROXYISOFLAVANONE + Nodule_MNXM2 + Nodule_NADP in the cytosol. Nodule_R_RXN-3283_c, encoded by Nodule_GN7V-45732 or Nodule_GN7V-57084 or Nodule_GN7V-63212 or Nodule_GN7V-64128 or Nodule_G-3601.
- Nodule_2-HYDROXYISOFLAVANONE → Nodule_DAIDZEIN + Nodule_MNXM2 in the cytosol. Nodule_R_RXN-3284_c, encoded by Nodule_GN7V-42503 or Nodule_GN7V-43238 or Nodule_GN7V-46271 or Nodule_GN7V-48626 or Nodule_GN7V-50903 or Nodule_GN7V-51457 or Nodule_GN7V-51470 or Nodule_GN7V-54843 or Nodule_GN7V-61969 or Nodule_GN7V-63892 or Nodule_G-5704.
- Nodule_DAIDZEIN + Nodule_S-ADENOSYLMETHIONINE → Nodule_ADENOSYL-HOMO-CYS + Nodule_FORMONONETIN + Nodule_MNXM1 in the cytosol. Nodule_R_RXN-3542_c, no gene assigned.
- Nodule_FORMONONETIN + Nodule_MNXM1 + Nodule_MNXM4 + Nodule_NADPH → Nodule_CPD-9539 + Nodule_MNXM2 + Nodule_NADP in the cytosol. Nodule_R_RXN-3762_c, encoded by Nodule_GN7V-66826 or Nodule_GN7V-44322 or Nodule_GN7V-47456.
- Nodule_CPD-9539 + Nodule_MNXM1 + Nodule_MNXM4 + Nodule_NADPH → Nodule_CPD-3628 + 2 Nodule_MNXM2 + Nodule_NADP in the cytosol. Nodule_R_RXN-3763_c, no gene assigned.
- Nodule_CPD-3628 + Nodule_MNXM1 + Nodule_MNXM4 + Nodule_NADPH → Nodule_CPD-3629 + Nodule_MNXM2 + Nodule_NADP in the cytosol. Nodule_R_RXN-3765_c, encoded by Nodule_GN7V-57613 or Nodule_GN7V-61728 or Nodule_GN7V-57022 or Nodule_GN7V-61218 or Nodule_GN7V-44631 or Nodule_GN7V-56539 or Nodule_GN7V-62129 or Nodule_GN7V-44058 or Nodule_GN7V-43863 or Nodule_GN7V-48393 or Nodule_GN7V-54173 or Nodule_GN7V-46577 or Nodule_GN7V-40638 or Nodule_GN7V-65503 or Nodule_GN7V-44014.
- Nodule_CPD-3629 + Nodule_MNXM1 + Nodule_NADPH → Nodule_CPD-3630 + Nodule_NADP in the cytosol. Nodule_R_RXN-3766_c, no gene assigned.
- Nodule_CPD-3630 + Nodule_MNXM1 + Nodule_NADPH → Nodule_CPD-14741 + Nodule_NADP in the cytosol. Nodule_R_RXN-3768_c, no gene assigned.
- Nodule_CPD-14741 → Nodule_CPD-3631 + Nodule_MNXM2 in the cytosol. Nodule_R_RXN-13700_c, no gene assigned.
- Nodule_CPD-12575 + Nodule_CPD-3631 → Nodule_CPD-4222 + Nodule_MNXM1 + Nodule_UDP in the cytosol. Nodule_R_RXN-4319_c, no gene assigned.
- Nodule_CPD-4222 + Nodule_MALONYL-COA → Nodule_CO-A + Nodule_CPD-4223 in the cytosol. Nodule_R_RXN-4320_c, no gene assigned.
- Nodule_CPD-4223 + Nodule_MNXM2 → Nodule_CPD-4222 + Nodule_MNXM1 + Nodule_MNXM477 in the cytosol. Nodule_R_RXN-4321_c, no gene assigned.
- Nodule_CPD-4222 + Nodule_MNXM2 → Nodule_CPD-3631 + Nodule_GLC in the cytosol. Nodule_R_RXN-4322_c, no gene assigned.
- 4 Nodule_ASCORBATE + 4 Nodule_MNXM1 + Nodule_MNXM4 → 4 Nodule_CPD-318 + 2 Nodule_MNXM2 in the cytosol. Nodule_R_RXN-3541_c, encoded by Nodule_GN7V-57447 or Nodule_GN7V-64865 or Nodule_GN7V-65132 or Nodule_GN7V-65763 or Nodule_GN7V-67081 or Nodule_GN7V-41165 or Nodule_GN7V-43327 or Nodule_GN7V-44413 or Nodule_GN7V-44943 or Nodule_GN7V-46078 or Nodule_GN7V-46284 or Nodule_GN7V-46719 or Nodule_GN7V-46888 or Nodule_GN7V-47961 or Nodule_GN7V-48323 or Nodule_GN7V-50015 or Nodule_GN7V-50126 or Nodule_GN7V-50339 or Nodule_GN7V-50827 or Nodule_GN7V-51494 or Nodule_GN7V-54886 or Nodule_GN7V-56941 or Nodule_GN7V-57451 or Nodule_GN7V-58255 or Nodule_GN7V-58366 or Nodule_GN7V-58802 or Nodule_GN7V-59112 or Nodule_GN7V-59662 or Nodule_GN7V-60330 or Nodule_GN7V-61726 or Nodule_GN7V-62304.
- 2 Nodule_CPD-318 → Nodule_ASCORBATE + Nodule_L-DEHYDRO-ASCORBATE + Nodule_MNXM1 in the cytosol. Nodule_R_RXN-3523_c, no gene assigned.
- Nodule_ASCORBATE + Nodule_IRON(III) → Nodule_CPD-318 + Nodule_IRON(II) in the cytosol. Nodule_R_RXN-15598_c, encoded by Nodule_GN7V-64707 or Nodule_GN7V-64928 or Nodule_GN7V-65229 or Nodule_GN7V-65497 or Nodule_GN7V-65854 or Nodule_GN7V-65857 or Nodule_GN7V-66020 or Nodule_GN7V-66801 or Nodule_GN7V-67016 or Nodule_GN7V-67167 or Nodule_GN7V-67188.
- 2 Nodule_IRON(II) + 2 Nodule_MNXM4 → 2 Nodule_IRON(III) + 2 Nodule_SUPER-OXIDE in the cytosol. Nodule_R_RXN-12541_c, no gene assigned.
- 2 Nodule_MNXM1 + 2 Nodule_SUPER-OXIDE → Nodule_MNXM22 + Nodule_MNXM4 in the cytosol. Nodule_R_SUPEROX-DISMUT-RXN_c, encoded by Nodule_GN7V-44609 or Nodule_GN7V-45494 or Nodule_GN7V-46596 or Nodule_GN7V-47450 or Nodule_GN7V-48220 or Nodule_GN7V-53680 or Nodule_GN7V-56310 or Nodule_GN7V-56419 or Nodule_GN7V-58175 or Nodule_GN7V-59212 or Nodule_GN7V-60028 or Nodule_GN7V-60793 or Nodule_GN7V-63353.
- Nodule_CPD-11281 + Nodule_MNXM2 + Nodule_MNXM4 → 2 Nodule_MNXM1 + Nodule_MNXM57 + Nodule_SO3 in the cytosol. Nodule_R_FESGSHTHIO-RXN_c, encoded by Nodule_GN7V-55258 or Nodule_GN7V-50524.
- Nodule_MNXM1 + Nodule_NADPH + Nodule_VESTITONE → Nodule_CPD-3441 + Nodule_NADP in the cytosol. Nodule_R_RXN-3601_c, encoded by Nodule_GN7V-64479 or Nodule_GN7V-64438 or Nodule_GN7V-57809 or Nodule_GN7V-50841 or Nodule_GN7V-44687 or Nodule_GN7V-55942 or Nodule_GN7V-42133 or Nodule_GN7V-47578 or Nodule_GN7V-41121 or Nodule_GN7V-66478.
- Nodule_CPD-3441 → Nodule_CPD-3402 + Nodule_MNXM2 in the cytosol. Nodule_R_RXN-3602_c, no gene assigned.
- Nodule_CPD-12575 + Nodule_CPD-3402 → Nodule_CPD-4122 + Nodule_MNXM1 + Nodule_UDP in the cytosol. Nodule_R_RXN-4201_c, no gene assigned.
- Nodule_CPD-4122 + Nodule_MALONYL-COA → Nodule_CO-A + Nodule_CPD-4123 in the cytosol. Nodule_R_RXN-4204_c, no gene assigned.
- Nodule_CPD-4123 + Nodule_MNXM2 → Nodule_CPD-4122 + Nodule_MNXM1 + Nodule_MNXM477 in the cytosol. Nodule_R_RXN-4206_c, no gene assigned.
- Nodule_CPD-4122 + Nodule_MNXM2 → Nodule_CPD-3402 + Nodule_GLC in the cytosol. Nodule_R_RXN-4207_c, no gene assigned.
- Nodule_CPD-663 + Nodule_MNXM1 + Nodule_NADPH → Nodule_NADP + Nodule_UDP-L-RHAMNOSE in the cytosol. Nodule_R_RXN-5481_c, encoded by Nodule_GN7V-50085 or Nodule_GN7V-49040 or Nodule_GN7V-63844.
- Nodule_MNXM1 + Nodule_MNXM91126 + Nodule_NADPH ⇌ Nodule_L-ARABITOL + Nodule_NADP in the cytosol. Nodule_R_RXN-8772_c, no gene assigned.
- Nodule_L-ARABITOL + Nodule_NAD → Nodule_MNXM1 + Nodule_MNXM91126 + Nodule_NADH in the cytosol. Nodule_R_RXN-14102_c, no gene assigned.
- Nodule_MNXM1 + Nodule_MNXM53 → Nodule_ETHANOL-AMINE + Nodule_MNXM13 in the cytosol. Nodule_R_RXN-5641_c, encoded by Nodule_GN7V-52478 or Nodule_GN7V-62854 or Nodule_GN7V-44104 or Nodule_GN7V-62183 or Nodule_GN7V-61145 or Nodule_GN7V-54972 or Nodule_GN7V-48301 or Nodule_GN7V-53205 or Nodule_GN7V-52838 or Nodule_GN7V-63537.
- Nodule_ATP + Nodule_ETHANOL-AMINE → Nodule_ADP + Nodule_MNXM1 + Nodule_PHOSPHORYL-ETHANOLAMINE in the cytosol. Nodule_R_ETHANOLAMINE-KINASE-RXN_c, encoded by Nodule_GN7V-63698 or Nodule_GN7V-65354 or Nodule_GN7V-65766 or Nodule_GN7V-48254 or Nodule_GN7V-57349 or Nodule_GN7V-57388 or Nodule_GN7V-57620 or Nodule_GN7V-58096 or Nodule_GN7V-59791 or Nodule_GN7V-62726.
- Nodule_MNXM1 + Nodule_NADPH + Nodule_SUCC-S-ALD → Nodule_4-HYDROXY-BUTYRATE + Nodule_NADP in the cytosol. Nodule_R_RXN-6903_c, no gene assigned.
- Nodule_NADP + Nodule_XYLITOL ⇌ Nodule_MNXM1 + Nodule_MNXM348 + Nodule_NADPH in the cytosol. Nodule_R_RXN-8773_c, no gene assigned.
- Nodule_CPD-1825 + Nodule_MNXM1 + Nodule_UTP → Nodule_CPD-12513 + Nodule_PPI in the cytosol. Nodule_R_RXN-7401_c, encoded by Nodule_GN7V-61156 or Nodule_GN7V-58655.
- Nodule_CPD-12513 ⇌ Nodule_UDP-D-XYLOSE in the cytosol. Nodule_R_UDP-ARABINOSE-4-EPIMERASE-RXN_c, encoded by Nodule_GN7V-51861 or Nodule_GN7V-44486 or Nodule_GN7V-48770 or Nodule_GN7V-63619 or Nodule_GN7V-53848 or Nodule_GN7V-48594 or Nodule_GN7V-64964.
- Nodule_UDP-D-XYLOSE → Nodule_MNXM1 + Nodule_UDP + Nodule_XYLAN in the cytosol. Nodule_R_RXN-9104_c, encoded by Nodule_GN7V-45341 or Nodule_GN7V-44736 or Nodule_GN7V-60189 or Nodule_GN7V-44189 or Nodule_GN7V-56954 or Nodule_GN7V-61783 or Nodule_GN7V-51438 or Nodule_GN7V-59602 or Nodule_GN7V-50637 or Nodule_GN7V-53323 or Nodule_GN7V-52832 or Nodule_GN7V-45176 or Nodule_GN7V-44174 or Nodule_GN7V-64639 or Nodule_GN7V-64750 or Nodule_GN7V-64851 or Nodule_GN7V-65515 or Nodule_GN7V-65524 or Nodule_GN7V-66314 or Nodule_GN7V-66429 or Nodule_GN7V-66550 or Nodule_GN7V-66721 or Nodule_GN7V-66723 or Nodule_GN7V-67063 or Nodule_GN7V-47195.
- Nodule_MNXM1 + Nodule_NADH + Nodule_PHENYLACETALDEHYDE → Nodule_CPD-7035 + Nodule_NAD in the cytosol. Nodule_R_RXN-7700_c, no gene assigned.
- Nodule_GLYCOLALDEHYDE + Nodule_MNXM2 + Nodule_NAD → Nodule_GLYCOLLATE + 2 Nodule_MNXM1 + Nodule_NADH in the cytosol. Nodule_R_GLYCOLALD-DEHYDROG-RXN_c, no gene assigned.
- Nodule_CPD-267 + Nodule_MNXM1 + Nodule_MNXM4 + Nodule_NADPH → Nodule_CPD-7070 + Nodule_MNXM2 + Nodule_NADP in the cytosol. Nodule_R_RXN-7748_c, no gene assigned.
- Nodule_CPD-7070 + Nodule_MNXM1 → Nodule_CPD-1041 + Nodule_MNXM13 + Nodule_MNXM2 in the cytosol. Nodule_R_RXN-7749_c, no gene assigned.
- Nodule_CPD-1041 → Nodule_CPD-1074 + Nodule_MNXM2 in the cytosol. Nodule_R_RXN-12240_c, no gene assigned.
- Nodule_ATP + Nodule_MNXM2 → Nodule_AMP + Nodule_MNXM1 + Nodule_PPI in the cytosol. Nodule_R_ATP-PYROPHOSPHATASE-RXN_c, encoded by Nodule_GN7V-64545 or Nodule_GN7V-64698 or Nodule_GN7V-64703 or Nodule_GN7V-65153 or Nodule_GN7V-65200 or Nodule_GN7V-65612 or Nodule_GN7V-65735 or Nodule_GN7V-66416 or Nodule_GN7V-67029 or Nodule_GN7V-67060.
- Nodule_CPD-431 + 3 Nodule_MNXM1 + Nodule_MNXM4 + 2 Nodule_NADPH → Nodule_CPD-3161 + Nodule_MNXM2 + 2 Nodule_NADP in the cytosol. Nodule_R_RXN-7750_c, no gene assigned.
- Nodule_CPD-3161 + Nodule_S-ADENOSYLMETHIONINE → Nodule_ADENOSYL-HOMO-CYS + Nodule_CPD-5421 + 2 Nodule_MNXM1 in the cytosol. Nodule_R_RXN-5501_c, no gene assigned.
- Nodule_CPD-5421 → Nodule_BIOCHANIN-A + Nodule_MNXM2 in the cytosol. Nodule_R_RXN-5502_c, encoded by Nodule_GN7V-51470 or Nodule_GN7V-46271 or Nodule_GN7V-50903 or Nodule_GN7V-51457 or Nodule_GN7V-61969 or Nodule_GN7V-43238 or Nodule_GN7V-54843 or Nodule_GN7V-63892.
- Nodule_BIOCHANIN-A + Nodule_CPD-12575 → Nodule_CPD-4563 + Nodule_UDP in the cytosol. Nodule_R_RXN-4702_c, no gene assigned.
- Nodule_CPD-4563 + Nodule_MALONYL-COA → Nodule_CO-A + Nodule_CPD-4564 in the cytosol. Nodule_R_RXN-4703_c, encoded by Nodule_GN7V-64511 or Nodule_GN7V-52132 or Nodule_GN7V-45443 or Nodule_GN7V-57374 or Nodule_GN7V-50962 or Nodule_GN7V-50766 or Nodule_GN7V-62573 or Nodule_GN7V-56563 or Nodule_GN7V-50484 or Nodule_GN7V-55367 or Nodule_GN7V-42965 or Nodule_GN7V-41986 or Nodule_GN7V-60524 or Nodule_GN7V-59261.
- Nodule_CPD-4564 + Nodule_MNXM2 → Nodule_CPD-4563 + Nodule_MNXM1 + Nodule_MNXM477 in the cytosol. Nodule_R_RXN-4704_c, no gene assigned.
- Nodule_CPD-4563 + Nodule_MNXM2 → Nodule_BIOCHANIN-A + Nodule_GLC + Nodule_MNXM1 in the cytosol. Nodule_R_RXN-4705_c, no gene assigned.
- Nodule_CPD1F-130 + Nodule_MNXM1 + Nodule_MNXM4 + Nodule_NADPH → Nodule_CPD1F-131 + Nodule_MNXM2 + Nodule_NADP in the cytosol. Nodule_R_RXN-7978-NADP_c, encoded by Nodule_GN7V-65084 or Nodule_GN7V-65254 or Nodule_GN7V-40637 or Nodule_GN7V-42136 or Nodule_GN7V-52084 or Nodule_GN7V-52462 or Nodule_GN7V-52835 or Nodule_GN7V-55112 or Nodule_GN7V-55376 or Nodule_GN7V-55781 or Nodule_GN7V-59812 or Nodule_GN7V-62904 or Nodule_GN7V-64166.
- Nodule_CPD1F-131 + Nodule_MNXM1 + Nodule_MNXM4 + Nodule_NADPH → Nodule_CPD1F-133 + Nodule_MNXM2 + Nodule_NADP in the cytosol. Nodule_R_RXN-7979-NADP_c, encoded by Nodule_GN7V-65084 or Nodule_GN7V-65254 or Nodule_GN7V-40637 or Nodule_GN7V-42136 or Nodule_GN7V-52084 or Nodule_GN7V-52462 or Nodule_GN7V-52835 or Nodule_GN7V-55112 or Nodule_GN7V-55376 or Nodule_GN7V-55781 or Nodule_GN7V-59812 or Nodule_GN7V-62904 or Nodule_GN7V-64166.
- Nodule_ATP + Nodule_MNXM2 + Nodule_MNXM37 + Nodule_UTP → Nodule_ADP + Nodule_CTP + 2 Nodule_MNXM1 + Nodule_MNXM89557 + Nodule_MNXM9 in the cytosol. Nodule_R_CTPSYN-RXN_c, encoded by Nodule_GN7V-41501 or Nodule_GN7V-44551 or Nodule_GN7V-45770 or Nodule_GN7V-47508 or Nodule_GN7V-50308 or Nodule_GN7V-58332 or Nodule_GN7V-59284 or Nodule_GN7V-62443.
- Nodule_CTP + Nodule_MNXM2 → Nodule_CDP + Nodule_MNXM1 + Nodule_MNXM9 in the cytosol. Nodule_R_RXN-12195_c, encoded by Nodule_GN7V-46515.
- Nodule_CDP + Nodule_MNXM2 → Nodule_CMP + Nodule_MNXM1 + Nodule_MNXM9 in the cytosol. Nodule_R_RXN-12198_c, no gene assigned.
- Nodule_CPD1F-130 + Nodule_MNXM1 + Nodule_MNXM4 + Nodule_NADH → Nodule_CPD1F-131 + Nodule_MNXM2 + Nodule_NAD in the cytosol. Nodule_R_RXN-7978-NAD_c, encoded by Nodule_GN7V-65084 or Nodule_GN7V-65254 or Nodule_GN7V-40637 or Nodule_GN7V-42136 or Nodule_GN7V-52084 or Nodule_GN7V-52462 or Nodule_GN7V-52835 or Nodule_GN7V-55112 or Nodule_GN7V-55376 or Nodule_GN7V-55781 or Nodule_GN7V-59812 or Nodule_GN7V-62904 or Nodule_GN7V-64166.
- Nodule_CPD1F-131 + Nodule_MNXM1 + Nodule_MNXM4 + Nodule_NADH → Nodule_CPD1F-133 + Nodule_MNXM2 + Nodule_NAD in the cytosol. Nodule_R_RXN-7979-NAD_c, encoded by Nodule_GN7V-65084 or Nodule_GN7V-65254 or Nodule_GN7V-40637 or Nodule_GN7V-42136 or Nodule_GN7V-52084 or Nodule_GN7V-52462 or Nodule_GN7V-52835 or Nodule_GN7V-55112 or Nodule_GN7V-55376 or Nodule_GN7V-55781 or Nodule_GN7V-59812 or Nodule_GN7V-62904 or Nodule_GN7V-64166.
- Nodule_DCTP + Nodule_MNXM2 → Nodule_DCMP + Nodule_MNXM1 + Nodule_PPI in the cytosol. Nodule_R_DCTP-PYROPHOSPHATASE-RXN_c, encoded by Nodule_GN7V-66866 or Nodule_GN7V-48490 or Nodule_GN7V-50999 or Nodule_GN7V-53381 or Nodule_GN7V-57829 or Nodule_GN7V-58275 or Nodule_GN7V-60236 or Nodule_GN7V-61116.
- Nodule_MNXM1 + Nodule_OXALO-SUCCINATE → Nodule_2-KETOGLUTARATE + Nodule_MNXM13 in the cytosol. Nodule_R_RXN-8642_c, encoded by Nodule_GN7V-41191 or Nodule_GN7V-41964 or Nodule_GN7V-49349 or Nodule_GN7V-50896 or Nodule_GN7V-54368 or Nodule_GN7V-59138.
- Nodule_2-KETOGLUTARATE + Nodule_MNXM4 + Nodule_NARINGENIN-CMPD → Nodule_CPD-431 + Nodule_MNXM13 + Nodule_MNXM1 + Nodule_MNXM25 + Nodule_MNXM2 in the cytosol. Nodule_R_RXN-7686_c, no gene assigned.
- Nodule_2-AMINOACRYLATE + Nodule_MNXM1 + Nodule_MNXM2 → Nodule_MNXM15 + Nodule_MNXM23 in the cytosol. Nodule_R_RXN-8899_c, no gene assigned.
- Nodule_MNXM23 + Nodule_MNXM76 ⇌ Nodule_MNXM32 + Nodule_P-HYDROXY-PHENYLPYRUVATE in the cytosol. Nodule_R_RXN3O-4157_c, encoded by Nodule_GN7V-64082 or Nodule_GN7V-42853.
- Nodule_MNXM23 + Nodule_MNXM53 ⇌ Nodule_MNXM32 + Nodule_OH-PYR in the cytosol. Nodule_R_SERINE--PYRUVATE-AMINOTRANSFERASE-RXN_c, encoded by Nodule_GN7V-59731 or Nodule_GN7V-45255 or Nodule_GN7V-56967.
- Nodule_MNXM1 + Nodule_NADPH + Nodule_OH-PYR → Nodule_GLYCERATE + Nodule_NADP in the cytosol. Nodule_R_RXN0-300_c, encoded by Nodule_GN7V-45870.
- Nodule_MNXM325 + Nodule_NADP → Nodule_MNXM13 + Nodule_NADPH + Nodule_RIBULOSE-5P in the cytosol. Nodule_R_RXN-9952_c, encoded by Nodule_GN7V-49806 or Nodule_GN7V-62523 or Nodule_GN7V-52307 or Nodule_GN7V-43181 or Nodule_GN7V-41617.
- Nodule_NADPH + Nodule_NAD → Nodule_NADH + Nodule_NADP in the cytosol. Nodule_R_PYRNUTRANSHYDROGEN-RXN_c, no gene assigned.
- Nodule_ATP + Nodule_NADH → Nodule_ADP + Nodule_MNXM1 + Nodule_NADPH in the cytosol. Nodule_R_NADH-KINASE-RXN_c, encoded by Nodule_GN7V-46433 or Nodule_GN7V-57939 or Nodule_GN7V-44190 or Nodule_GN7V-59823.
- 2 Nodule_MNXM169 + 2 Nodule_MNXM1 + Nodule_Ox-Thioredoxin → 2 Nodule_MNXM178 + Nodule_Red-Thioredoxin in the cytosol. Nodule_R_RXN-9944_c, encoded by Nodule_GN7V-66867 or Nodule_GN7V-67232 or Nodule_GN7V-52955 or Nodule_GN7V-60871.
- Nodule_Red-Thioredoxin + Nodule_UDP → Nodule_DUDP + Nodule_MNXM2 + Nodule_Ox-Thioredoxin in the cytosol. Nodule_R_UDPREDUCT-RXN_c, no gene assigned.
- Nodule_ATP + Nodule_DUDP → Nodule_ADP + Nodule_DUTP in the cytosol. Nodule_R_DUDPKIN-RXN_c, encoded by Nodule_GN7V-45814 or Nodule_GN7V-63860.
- Nodule_DUTP + 2 Nodule_MNXM2 → Nodule_DUMP + 2 Nodule_MNXM1 + 2 Nodule_MNXM9 in the cytosol. Nodule_R_RXN-14199_c, no gene assigned.
- 4 Nodule_IRON(II) + 4 Nodule_MNXM1 + Nodule_MNXM4 → 4 Nodule_IRON(III) + 2 Nodule_MNXM2 in the cytosol. Nodule_R_RXN0-1483_c, encoded by Nodule_GN7V-41591 or Nodule_GN7V-43350 or Nodule_GN7V-43379 or Nodule_GN7V-45771 or Nodule_GN7V-49568 or Nodule_GN7V-51568 or Nodule_GN7V-53833 or Nodule_GN7V-54857 or Nodule_GN7V-55031 or Nodule_GN7V-55789 or Nodule_GN7V-56301 or Nodule_GN7V-59599 or Nodule_GN7V-63976 or Nodule_GN7V-64348.
- Nodule_DIHYDRONEOPTERIN-P + Nodule_MNXM2 → Nodule_DIHYDRO-NEO-PTERIN + Nodule_MNXM9 in the cytosol. Nodule_R_DIHYDRONEOPTERIN-MONO-P-DEPHOS-RXN_c, no gene assigned.
- Nodule_DIHYDRO-NEO-PTERIN → Nodule_AMINO-OH-HYDROXYMETHYL-DIHYDROPTERIDINE + Nodule_GLYCOLALDEHYDE in the cytosol. Nodule_R_H2NEOPTERINALDOL-RXN_c, encoded by Nodule_GN7V-57113 or Nodule_GN7V-54689 or Nodule_GN7V-54421 or Nodule_GN7V-53607.
- 1.372 Nodule_ATP + 1.372 Nodule_MNXM2 → 1.372 Nodule_ADP + Nodule_DNA-processing-cost + 1.372 Nodule_MNXM1 + 1.372 Nodule_MNXM9 in the cytosol. Nodule_R_DNA_Processing_c, no gene assigned.
- Nodule_MNXM1 + Nodule_NADH + Nodule_Ubiquinones → Nodule_NAD + Nodule_Ubiquinols in the cytosol. Nodule_R_RXN0-5330-(NAD)_c, encoded by Nodule_GN7V-58428 or Nodule_GN7V-45650 or Nodule_GN7V-63423 or Nodule_GN7V-44520 or Nodule_GN7V-62194 or Nodule_GN7V-62049 or Nodule_GN7V-43963 or Nodule_GN7V-43845 or Nodule_GN7V-55833 or Nodule_GN7V-61933 or Nodule_GN7V-42805 or Nodule_GN7V-41653 or Nodule_GN7V-47605 or Nodule_GN7V-53288 or Nodule_GN7V-64914 or Nodule_GN7V-64985 or Nodule_GN7V-65231 or Nodule_GN7V-65255 or Nodule_GN7V-65277 or Nodule_GN7V-65322 or Nodule_GN7V-65435 or Nodule_GN7V-65471 or Nodule_GN7V-66053 or Nodule_GN7V-66880.
- Nodule_ATP + Nodule_NAD → Nodule_ADP + Nodule_MNXM1 + Nodule_NADP in the cytosol. Nodule_R_NAD-KIN-RXN_c, encoded by Nodule_GN7V-44190 or Nodule_GN7V-59823 or Nodule_GN7V-41945 or Nodule_GN7V-46433 or Nodule_GN7V-53536 or Nodule_GN7V-57939 or Nodule_GN7V-58721 or Nodule_GN7V-61303.
- Nodule_MNXM1 + Nodule_NADPH + Nodule_Ubiquinones → Nodule_NADP + Nodule_Ubiquinols in the cytosol. Nodule_R_RXN0-5330-(NADP)_c, encoded by Nodule_GN7V-58428 or Nodule_GN7V-45650 or Nodule_GN7V-63423 or Nodule_GN7V-44520 or Nodule_GN7V-62194 or Nodule_GN7V-62049 or Nodule_GN7V-43963 or Nodule_GN7V-43845 or Nodule_GN7V-55833 or Nodule_GN7V-61933 or Nodule_GN7V-42805 or Nodule_GN7V-41653 or Nodule_GN7V-47605 or Nodule_GN7V-53288 or Nodule_GN7V-64914 or Nodule_GN7V-64985 or Nodule_GN7V-65231 or Nodule_GN7V-65255 or Nodule_GN7V-65277 or Nodule_GN7V-65322 or Nodule_GN7V-65435 or Nodule_GN7V-65471 or Nodule_GN7V-66053 or Nodule_GN7V-66880.
- Nodule_MNXM2 + Nodule_MNXM75 + Nodule_NADP → Nodule_ACET + 2 Nodule_MNXM1 + Nodule_NADPH in the cytosol. Nodule_R_RXN0-3962_c, no gene assigned.
- Nodule_MNXM1 + Nodule_S-ADENOSYLMETHIONINE → Nodule_MNXM13 + Nodule_S-ADENOSYLMETHIONINAMINE in the cytosol. Nodule_R_SAMDECARB-RXN_c, encoded by Nodule_GN7V-40680 or Nodule_GN7V-43102 or Nodule_GN7V-54396 or Nodule_GN7V-55877 or Nodule_GN7V-56029 or Nodule_GN7V-57214 or Nodule_GN7V-57909 or Nodule_GN7V-61051 or Nodule_GN7V-63098.
- Nodule_S-ADENOSYLMETHIONINAMINE + Nodule_SPERMIDINE → Nodule_5-METHYLTHIOADENOSINE + Nodule_MNXM1 + Nodule_SPERMINE in the cytosol. Nodule_R_SPERMINE-SYNTHASE-RXN_c, encoded by Nodule_GN7V-58551 or Nodule_GN7V-63457 or Nodule_GN7V-51158 or Nodule_GN7V-59795 or Nodule_GN7V-56283 or Nodule_GN7V-66068.
- Nodule_ATP + Nodule_MNXM1 + Nodule_MNXM53 + Nodule_SER-tRNAs → Nodule_AMP + Nodule_Charged-SER-tRNAs + Nodule_PPI in the cytosol. Nodule_R_SERINE--TRNA-LIGASE-RXN_c, encoded by Nodule_GN7V-56926 or Nodule_GN7V-44638 or Nodule_GN7V-43547 or Nodule_GN7V-42738.
- Nodule_MNXM1 + Nodule_MNXM53 + Nodule_PALMITYL-COA → Nodule_CO-A + Nodule_DEHYDROSPHINGANINE + Nodule_MNXM13 in the cytosol. Nodule_R_SERINE-C-PALMITOYLTRANSFERASE-RXN_c, encoded by Nodule_GN7V-45466 or Nodule_GN7V-52309 or Nodule_GN7V-57605 or Nodule_GN7V-63745.
- Nodule_L-DELTA1-PYRROLINE_5-CARBOXYLATE + Nodule_MNXM1 + Nodule_MNXM2 ⇌ Nodule_L-GLUTAMATE_GAMMA-SEMIALDEHYDE in the cytosol. Nodule_R_SPONTPRO-RXN_c, no gene assigned.
- Nodule_ATP + Nodule_MNXM1 + Nodule_MNXM58 → Nodule_APS + Nodule_PPI in the cytosol. Nodule_R_SULFATE-ADENYLYLTRANS-RXN_c, encoded by Nodule_GN7V-45513 or Nodule_GN7V-49196 or Nodule_GN7V-48687 or Nodule_GN7V-45934.
- Nodule_AMINO-HYDROXYMETHYL-METHYLPYRIMIDINE-PP + Nodule_MNXM1 + Nodule_THZ-P → Nodule_PPI + Nodule_THIAMINE-P in the cytosol. Nodule_R_THI-P-SYN-RXN_c, encoded by Nodule_GN7V-63291 or Nodule_GN7V-44814 or Nodule_GN7V-65539 or Nodule_GN7V-66546 or Nodule_GN7V-66623.
- Nodule_MNXM2 + Nodule_THIAMINE-P → Nodule_MNXM9 + Nodule_THIAMINE in the cytosol. Nodule_R_RXNQT-4191_c, no gene assigned.
- Nodule_MNXM2 + Nodule_THIAMINE → Nodule_HMP + Nodule_MNXM1 + Nodule_THZ in the cytosol. Nodule_R_THIAMINASE-RXN_c, encoded by Nodule_GN7V-65490 or Nodule_GN7V-66638.